One subsystem of Path2Models BMID000000141071, a genome-scale metabolic model of Corynebacterium efficiens (strain DSM 44549 / YS-314 / AJ 12310 / JCM 11189 / NBRC 100395): 17 reactions and 28 genes.
The model assigns no subsystems; reactions are grouped by the KEGG pathway of their KEGG reaction, so a group may be only a fragment of its pathway. Arrows are two-way because the pipeline did not curate directions.

- ATP + L-aspartate(1-) <=> 4-phosphonato-L-aspartic acid(2-) + ADP in the intracellular. ATP:L-aspartate 4-phosphotransferase (EC 2.7.2.4), encoded by CE0220 or MetaCyc_GJW8_229_MONOMER. KEGG R00480.
- H(+) + 4-phosphonato-L-aspartic acid(2-) + NADPH <=> L-aspartate 4-semialdehyde + NADP(+) + phosphate in the intracellular. L-Aspartate-4-semialdehyde:NADP+ oxidoreductase (phosphorylating) (EC 1.2.1.11), encoded by CE0221 or MetaCyc_GJW8_230_MONOMER. KEGG R02291.
- H(+) + NADH(2-) + L-aspartate 4-semialdehyde <=> L-homoserine zwitterion + NAD(+) in the intracellular. L-Homoserine:NAD+ oxidoreductase (EC 1.1.1.3), encoded by CE1289. KEGG R01773.
- H(+) + L-aspartate 4-semialdehyde + NADPH <=> L-homoserine zwitterion + NADP(+) in the intracellular. L-homoserine:NADP+ oxidoreductase (EC 1.1.1.3), encoded by CE1289 or MetaCyc_GJW8_1309_MONOMER. KEGG R01775.
- H(+) + NADPH + (S)-2,3-dihydrodipicolinate <=> (S)-2,3,4,5-tetrahydrodipicolinate(2-) + NADP(+) in the intracellular. 2,3,4,5-Tetrahydrodipicolinate:NADP+ oxidoreductase (EC 1.3.1.26), encoded by CE1866 or MetaCyc_GJW8_1902_MONOMER. KEGG R04199.
- H2O + NADP(+) + meso-2,6-diaminopimelic acid dizwitterion <=> H(+) + NH4(+) + (S)-2-amino-6-oxopimelate + NADPH in the intracellular. meso-2,6-diaminoheptanedioate:NADP+ oxidoreductase (deaminating) (EC 1.4.1.16), encoded by CE2498 or MetaCyc_GJW8_2552_MONOMER. KEGG R02755.
- H(+) + H2O + (S)-2,3,4,5-tetrahydrodipicolinate(2-) <=> (S)-2-amino-6-oxopimelate in the intracellular. R04336 (EC 3.5.99.-), no gene assigned. KEGG R04336.
- H(+) + NADH(2-) + (S)-2,3-dihydrodipicolinate <=> (S)-2,3,4,5-tetrahydrodipicolinate(2-) + NAD(+) in the intracellular. 2,3,4,5-Tetrahydrodipicolinate:NAD+ oxidoreductase (EC 1.3.1.26), encoded by CE1866. KEGG R04198.
- H2O + (S)-2,3,4,5-tetrahydrodipicolinate(2-) + succinyl-CoA(5-) <=> CoA + L-2-succinylamino-6-oxoheptanedioate(3-) in the intracellular. Succinyl-CoA:2,3,4,5-tetrahydropyridine-2,6-dicarboxylate N-succinyltransferase (EC 2.3.1.117), encoded by CE1163 or CE1165. KEGG R04365.
- L-2-succinylamino-6-oxoheptanedioate(3-) + L-glutamate <=> N-(3-carboxylatopropionyl)-LL-2,6-diaminopimelate(2-) + 2-oxoglutarate in the intracellular. N-Succinyl-L-2,6-diaminoheptanedioate:2-oxoglutarate amino-transferase (EC 2.6.1.17), encoded by CE0889 or MetaCyc_GJW8_1180_MONOMER. KEGG R04475.
- succinate(2-) + (2S,6S)-2,6-diaminopimelic acid dizwitterion <=> N-(3-carboxylatopropionyl)-LL-2,6-diaminopimelate(2-) + H2O in the intracellular. N-Succinyl-LL-2,6-diaminoheptanedioate amidohydrolase (EC 3.5.1.18), encoded by CE1166 or MetaCyc_GJW8_1185_MONOMER. KEGG R02734.
- pyruvate + L-aspartate 4-semialdehyde <=> H(+) + H2O + (4S)-4-hydroxy-2,3,4,5-tetrahydro-(2S)-dipicolinate in the intracellular. L-aspartate-4-semialdehyde hydro-lyase [adding pyruvate and cyclizing; (2S,4S)-4-hydroxy-2,3,4,5-tetrahydrodipicolinate-forming] (EC 4.3.3.-, 4.3.3.7), encoded by CE1864 or MetaCyc_GJW8_1900_MONOMER. KEGG R10147.
- H(+) + UDP-N-acetylmuramoyl-L-alanyl-D-glutamyl-6-carboxy-L-lysyl-D-alanyl-D-alanine + ADP + phosphate <=> UDP-N-acetylmuramoyl-L-alanyl-D-gamma-glutamyl-meso-2,6-diaminoheptanedioate(4-) + ATP + D-alanyl-D-alanine in the intracellular. UDP-N-acetylmuramoyl-L-alanyl-D-glutamyl-meso-2,6-diaminoheptanedioate:D-alanyl-D-alanine ligase(ADP-forming) (EC 6.3.2.10, 6.3.2.15), encoded by CE2057 or MetaCyc_GJW8_2093_MONOMER. KEGG R04617.
- H(+) + UDP-N-acetylmuramoyl-L-alanyl-D-gamma-glutamyl-meso-2,6-diaminoheptanedioate(4-) + ADP + phosphate <=> ATP + meso-2,6-diaminopimelic acid dizwitterion + UDP-N-acetylmuramoyl-L-alanyl-D-glutamate(4-) in the intracellular. UDP-N-acetylmuramoyl-L-alanyl-D-glutamate:(L)-meso-2,6-diaminoheptanedioate gamma-ligase (ADP-forming) (EC 6.3.2.13), encoded by CE2058 or MetaCyc_GJW8_2094_MONOMER. KEGG R02788.
- (2S,6S)-2,6-diaminopimelic acid dizwitterion <=> meso-2,6-diaminopimelic acid dizwitterion in the intracellular. LL-2,6-Diaminoheptanedioate 2-epimerase (EC 5.1.1.7), encoded by CE1837 or MetaCyc_GJW8_1873_MONOMER. KEGG R02735.
- H(+) + meso-2,6-diaminopimelic acid dizwitterion <=> CO(2) + L-lysinium(1+) in the intracellular. meso-2,6-diaminoheptanedioate carboxy-lyase (L-lysine-forming) (EC 4.1.1.20), encoded by CE1277 or CE1419 or MetaCyc_GJW8_1297_MONOMER. KEGG R00451.
- H2O + but-1-ene-1,2,4-tricarboxylate <=> (2R)-homocitrate in the intracellular. 2-Hydroxybutane-1,2,4-tricarboxylate hydro-lyase (EC 4.2.1.114, 4.2.1.36, 4.2.1.79), encoded by CE1661. KEGG R03444.

Genes: CE0220, MetaCyc_GJW8_229_MONOMER, CE0221, MetaCyc_GJW8_230_MONOMER, CE1289, MetaCyc_GJW8_1309_MONOMER, CE2057, MetaCyc_GJW8_2093_MONOMER, CE1864, MetaCyc_GJW8_1900_MONOMER, CE1866, MetaCyc_GJW8_1902_MONOMER, CE2498, MetaCyc_GJW8_2552_MONOMER, CE1163, CE1165, CE0889, MetaCyc_GJW8_1180_MONOMER, CE1166, MetaCyc_GJW8_1185_MONOMER, CE1837, MetaCyc_GJW8_1873_MONOMER, CE1277, CE1419, MetaCyc_GJW8_1297_MONOMER, CE2058, MetaCyc_GJW8_2094_MONOMER, CE1661

Subsystem: Lysine biosynthesis